The Consensus Genome-Scale Metabolic Model of Yeast (hongzhonglu/digital_cell_course), a genome-scale metabolic model of Saccharomyces cerevisiae S288C: subsystems with one or two reactions

Biotin metabolism
- H+ + L-alanine + pimeloyl-CoA → 8-amino-7-oxononanoate + CO2 + CoA in the cytoplasm. 8-amino-7-oxononanoate synthase, no gene assigned. PMID 16269718. model.S(601,77) curated (PR #222)
- 8-amino-7-oxononanoate + S-adenosyl-L-methionine ⇌ 7,8-diaminononanoate + S-adenosyl-4-methylthio-2-oxobutanoate in the cytoplasm. adenosylmethionine-8-amino-7-oxononanoate transaminase (EC 2.6.1.62), encoded by BIO3 [YNR058W].

Fatty acid degradation
- 2 acetyl-CoA ⇌ acetoacetyl-CoA + CoA in the cytoplasm. acetyl-CoA C-acetyltransferase (EC 2.3.1.9), encoded by ERG10 [YPL028W].
- 2 acetyl-CoA ⇌ acetoacetyl-CoA + CoA in the mitochondrion. acetyl-CoA C-acetyltransferase (EC 2.3.1.9), encoded by ERG10 [YPL028W].

Carnitine metabolism
- (R)-carnitine + acetyl-CoA → CoA + O-acetylcarnitine in the cytoplasm. carnitine O-acetyltransferase (EC 2.3.1.7), encoded by YAT1 [YAR035W] or YAT2 [YER024W]. PMID 11329169.

Cellular response to anaerobic conditions
- FADH2 + fumarate ⇌ FAD + H+ + succinate in the cytoplasm. soluble fumarate reductase (EC 1.3.1.6), encoded by FRD1 [YEL047C]. PMID 22672422. model.S(601,351) curated (PR #222)
- FMNH2 + fumarate ⇌ FMN + H+ + succinate in the cytoplasm. fumarate reductase (FMN) (EC 1.3.1.6), encoded by FRD1 [YEL047C]. PMID 22672422, 12393208. MetaNetX ID curated (PR #220) | alternative MetaNetX ID MNXR99636 (PR #220) | model.S(601,767) curated (PR #222)

Glycosylphosphatidylinositol (gpi)-anchor biosynthesis
- 6-O-{alpha-D-mannosyl-(1->2)-alpha-D-mannosyl-(1->6)-2-O-[(2-aminoethyl)phosphoryl]-alpha-D-mannosyl-(1->4)-alpha-D-glucosaminyl}-O-acyl-1-phosphatidyl-1D-myo-inositol + phosphatidylethanolamine backbone ⇌ 6-[6-(2-aminoethylphosphoryl)-alpha-mannosyl-(1->6)-2-(2-aminoethylphosphoryl)-alpha-mannosyl-(1->6)-alpha-2-(2-aminoethylphosphoryl)mannosyl-(1->4)-alpha-glucosaminyl]-O-acyl-1-phosphatidyl-1D-myo-inositol + diglyceride backbone in the endoplasmic reticulum. GPI-anchor assembly, step 9 (EC 2.-.-.-), encoded by GPI11 [YDR302W] or GPI13 [YLL031C]. PMID 10793139.

C5-branched dibasic acid metabolism
- cis-aconitate ⇌ trans-aconitate in the mitochondrion. spontaneous cis-aconitate(3-) to trans-aconitate, no gene assigned. PMID 11329290.
- cis-aconitate ⇌ trans-aconitate in the cytoplasm. spontaneous cis-aconitate(3-) to trans-aconitate, no gene assigned. PMID 11329290.

Propanoate metabolism
- dihydroxyacetone phosphate → methylglyoxal + phosphate in the cytoplasm. methylglyoxal synthase, no gene assigned.

Superoxide metabolism
- 2 H+ + 2 superoxide → hydrogen peroxide + oxygen in the mitochondrion. superoxide:superoxide oxidoreductase (EC 1.15.1.1), encoded by SOD2 [YHR008C]. added after new annotation (PR #142) | rxnDirection curated (PR #227)
- 2 H+ + 2 superoxide → hydrogen peroxide + oxygen in the cytoplasm. superoxide:superoxide oxidoreductase (EC 1.15.1.1), encoded by SOD1 [YJR104C]. added after new annotation (PR #142) | rxnDirection curated (PR #227)

Transport [m, v]
- Zn(2+) [mitochondrion] ⇌ Zn(2+) [vacuole]. Zinc transporter YKE4, encoded by ZRC1 [YMR243C] or COT1 [YOR316C]. added after new annotation (PR #142)

Taurine and hypotaurine metabolism
- H2O + cysteamine S-phosphate → phosphate + cysteamine in the cytoplasm. alkaline phosphatase (EC 3.1.3.-), no gene assigned. added after the Biolog update (PR #149); rhea:37251;cysteamine S-phosphate_P Source
- oxygen + cysteamine → H+ + hypotaurine in the cytoplasm. Cysteamine:oxygen oxidoreductase (EC 1.13.11.19), no gene assigned. added after the Biolog update (PR #149); rhea:14409;cysteamine S-phosphate_P Source